One subsystem of AGORA2 Shigella flexneri 1485 80, a genome-scale metabolic model of Shigella flexneri 1485 80, version 2.01: 5 reactions and 7 genes.

1. Galactokinase, EC 2.7.1.6
   ATP + D-Galactose -> ADP + D-galactopyranose 1-phosphate + H+  (cytosol)
   Genes: SF148580_RS04195
   MetaNetX MNXR32659

2. Galactose-1-Phosphate Uridylyltransferase, EC 2.7.7.10, 2.7.7.64
   D-galactopyranose 1-phosphate + H+ + UTP <-> Diphosphate + UDP-D-galactose(2-)  (cytosol)
   Genes: SF148580_RS04190
   Rhea 14212; KEGG R00502; MetaNetX MNXR100014

3. UDPglucose 4-Epimerase, EC 5.1.3.2
   UDPglucose <-> UDP-D-galactose(2-)  (cytosol)
   Genes: SF148580_RS04185 or SF148580_RS12290
   KEGG R00291; MetaNetX MNXR105057

4. UTP-Glucose-1-Phosphate Uridylyltransferase, EC 2.7.7.9
   D-Glucose 1-phosphate + H+ + UTP <-> Diphosphate + UDPglucose  (cytosol)
   Genes: SF148580_RS07195 or SF148580_RS12285
   MetaNetX MNXR69105

5. Galactitol-1-phosphate dehydrogenase, EC 1.1.1.251
   Galactitol 1-phosphate + NAD+ <-> H+ + NADH + D-Tagatose 6-phosphate  (cytosol)
   Genes: SF148580_RS12530
   MetaNetX MNXR2713

Subsystem: Galactose metabolism